A KEGG organism pathway
Organism: Pistricoccus aurantiacus (Prokaryotes > Bacteria > other Gammaproteobacteria > Pistricoccus) (part 3 of 3)
Projected from a reference pathway through KEGG orthologs, so not all of it need apply to this organism.

## Further reactions
* Phosphatidylcholine <=> (9Z,12Z,15Z)-Octadecatrienoic acid. Phosphatidylcholine + H2O <=> 2-Acyl-sn-glycero-3-phosphocholine + (9Z,12Z,15Z)-Octadecatrienoic acid (R07860, EC 3.1.1.32). Catalysed by phospholipase A1/A2: FGL86_10640.
* Phosphatidylethanolamine <=> 1,2-Diacyl-sn-glycerol. Phosphatidylethanolamine + H2O <=> 1,2-Diacyl-sn-glycerol + Ethanolamine phosphate (R02052, EC 3.1.4.3). Catalysed by phospholipase C: FGL86_11645.
* Phosphatidylethanolamine <=> Phosphatidyl-N-methylethanolamine. S-Adenosyl-L-methionine + Phosphatidylethanolamine <=> S-Adenosyl-L-homocysteine + Phosphatidyl-N-methylethanolamine (R02056, EC 2.1.1.17). Catalysed by phosphatidylethanolamine/phosphatidyl-N-methylethanolamine N-methyltransferase: FGL86_00850.
* Phosphatidyl-N-methylethanolamine <=> Phosphatidyl-N-dimethylethanolamine. S-Adenosyl-L-methionine + Phosphatidyl-N-methylethanolamine <=> S-Adenosyl-L-homocysteine + Phosphatidyl-N-dimethylethanolamine (R03424, EC 2.1.1.71). Catalysed by phosphatidylethanolamine/phosphatidyl-N-methylethanolamine N-methyltransferase: FGL86_00850.
* Phosphatidyl-N-dimethylethanolamine <=> Phosphatidylcholine. S-Adenosyl-L-methionine + Phosphatidyl-N-dimethylethanolamine <=> S-Adenosyl-L-homocysteine + Phosphatidylcholine (R01320, EC 2.1.1.71). Catalysed by phosphatidylethanolamine/phosphatidyl-N-methylethanolamine N-methyltransferase: FGL86_00850.
* ADP <=> ATP. ATP + NDP <=> ADP + Nucleoside triphosphate (R00331, EC 2.7.4.6). Catalysed by nucleoside-diphosphate kinase: FGL86_01060.
* L-Glutamate 5-semialdehyde <=> L-Glutamyl 5-phosphate. L-Glutamate 5-semialdehyde + Orthophosphate + NADP+ <=> L-Glutamyl 5-phosphate + NADPH + H+ (R03313, EC 1.2.1.41). Catalysed by glutamate-5-semialdehyde dehydrogenase: FGL86_15325.
* N-Acetyl-L-glutamate 5-semialdehyde <=> N-Acetyl-L-glutamate 5-phosphate. N-Acetyl-L-glutamate 5-semialdehyde + Orthophosphate + NADP+ <=> N-Acetyl-L-glutamate 5-phosphate + NADPH + H+ (R03443, EC 1.2.1.38). Catalysed by N-acetyl-gamma-glutamyl-phosphate reductase: FGL86_04185.
* S-Adenosylmethioninamine + Putrescine <=> Spermidine. S-Adenosylmethioninamine + Putrescine <=> 5'-Methylthioadenosine + Spermidine (R01920, EC 2.5.1.16). Catalysed by spermidine synthase: speE (FGL86_04740).
* sn-Glycerol 3-phosphate <=> Glycerone phosphate. sn-Glycerol 3-phosphate + NAD+ <=> Glycerone phosphate + NADH + H+ (R00842, EC 1.1.1.94). Catalysed by glycerol-3-phosphate dehydrogenase (NAD(P)+): FGL86_16045.
* sn-Glycerol 3-phosphate <=> Glycerone phosphate. sn-Glycerol 3-phosphate + NADP+ <=> Glycerone phosphate + NADPH + H+ (R00844, EC 1.1.1.94). Catalysed by glycerol-3-phosphate dehydrogenase (NAD(P)+): FGL86_16045.
* sn-Glycerol 3-phosphate <=> Glycerone phosphate. sn-Glycerol 3-phosphate + FAD <=> Glycerone phosphate + FADH2 (R00848, EC 1.1.5.3). Catalysed by glycerol-3-phosphate dehydrogenase: FGL86_17635.
* sn-Glycerol 3-phosphate <=> 1-Acyl-sn-glycerol 3-phosphate. Acyl phosphate + sn-Glycerol 3-phosphate <=> 1-Acyl-sn-glycerol 3-phosphate + Orthophosphate (R12241, EC 2.3.1.275). Catalysed by acyl phosphate:glycerol-3-phosphate acyltransferase: plsY (FGL86_08515).
* D-Ribulose 5-phosphate <=> D-Xylulose 5-phosphate (R01529, EC 5.1.3.1). Catalysed by ribulose-phosphate 3-epimerase: FGL86_15910.
* 2-Polyprenyl-6-methoxyphenol <=> 2-Polyprenyl-6-methoxy-1,4-benzoquinone. 2-Polyprenyl-6-methoxyphenol + Oxygen <=> 2-Polyprenyl-6-methoxy-1,4-benzoquinone + H2O (R08773, EC 1.14.13.-). Catalysed by 2-octaprenyl-6-methoxyphenol hydroxylase: ubiH.
* 2-Polyprenyl-6-methoxy-1,4-benzoquinone <=> 2-Polyprenyl-3-methyl-6-methoxy-1,4-benzoquinone. 2-Polyprenyl-6-methoxy-1,4-benzoquinone + S-Adenosyl-L-methionine <=> 2-Polyprenyl-3-methyl-6-methoxy-1,4-benzoquinone + S-Adenosyl-L-homocysteine (R08774). Catalysed by demethylmenaquinone methyltransferase / 2-methoxy-6-polyprenyl-1,4-benzoquinol methylase: ubiE.
* 2-Polyprenyl-3-methyl-6-methoxy-1,4-benzoquinone <=> 2-Polyprenyl-3-methyl-5-hydroxy-6-methoxy-1,4-benzoquinone. 2-Polyprenyl-3-methyl-6-methoxy-1,4-benzoquinone + Reduced acceptor + Oxygen <=> 2-Polyprenyl-3-methyl-5-hydroxy-6-methoxy-1,4-benzoquinone + Acceptor + H2O (R08775, EC 1.14.13.-). Catalysed by 3-demethoxyubiquinol 3-hydroxylase: coq7.
* D-Fructose 6-phosphate <=> D-Fructose 1,6-bisphosphate. ATP + D-Fructose 6-phosphate <=> ADP + D-Fructose 1,6-bisphosphate (R00756, EC 2.7.1.11). Catalysed by ATP-dependent phosphofructokinase / diphosphate-dependent phosphofructokinase: FGL86_15360.
* D-Fructose 1,6-bisphosphate <=> Glycerone phosphate + D-Glyceraldehyde 3-phosphate (R01068, EC 4.1.2.13). Catalysed by fructose-bisphosphate aldolase, class II: FGL86_02720; fructose-bisphosphate aldolase, class I: FGL86_02705.
* D-Glyceraldehyde 3-phosphate <=> Glycerone phosphate (R01015, EC 5.3.1.1). Catalysed by triosephosphate isomerase (TIM): FGL86_05355.
* D-Glyceraldehyde 3-phosphate <=> 3-Phospho-D-glyceroyl phosphate. D-Glyceraldehyde 3-phosphate + Orthophosphate + NAD+ <=> 3-Phospho-D-glyceroyl phosphate + NADH + H+ (R01061, EC 1.2.1.12). Catalysed by glyceraldehyde 3-phosphate dehydrogenase (phosphorylating): FGL86_15205, gap (FGL86_17610).
* D-Glyceraldehyde 3-phosphate + D-Fructose 6-phosphate <=> D-Erythrose 4-phosphate + D-Xylulose 5-phosphate. D-Fructose 6-phosphate + D-Glyceraldehyde 3-phosphate <=> D-Erythrose 4-phosphate + D-Xylulose 5-phosphate (R01067, EC 2.2.1.1). Catalysed by transketolase: tkt (FGL86_02700).
* D-Glyceraldehyde 3-phosphate + Sedoheptulose 7-phosphate <=> D-Xylulose 5-phosphate + D-Ribose 5-phosphate. Sedoheptulose 7-phosphate + D-Glyceraldehyde 3-phosphate <=> D-Ribose 5-phosphate + D-Xylulose 5-phosphate (R01641, EC 2.2.1.1). Catalysed by transketolase: tkt.
* D-Ribose 5-phosphate <=> 5-Phospho-alpha-D-ribose 1-diphosphate. ATP + D-Ribose 5-phosphate <=> AMP + 5-Phospho-alpha-D-ribose 1-diphosphate (R01049, EC 2.7.6.1). Catalysed by ribose-phosphate pyrophosphokinase: FGL86_14955.
* D-Ribose 5-phosphate <=> D-Ribulose 5-phosphate (R01056, EC 5.3.1.6). Catalysed by ribose 5-phosphate isomerase A: rpiA (FGL86_04375).
* D-Glyceraldehyde 3-phosphate + Sedoheptulose 7-phosphate <=> D-Erythrose 4-phosphate + D-Fructose 6-phosphate. Sedoheptulose 7-phosphate + D-Glyceraldehyde 3-phosphate <=> D-Erythrose 4-phosphate + D-Fructose 6-phosphate (R08575, EC 2.2.1.2). Catalysed by transaldolase: tal (FGL86_10960).
* D-Fructose 6-phosphate <=> D-Fructose 1,6-bisphosphate. Diphosphate + D-Fructose 6-phosphate <=> Orthophosphate + D-Fructose 1,6-bisphosphate (R00764, EC 2.7.1.90). Catalysed by ATP-dependent phosphofructokinase / diphosphate-dependent phosphofructokinase: FGL86_15360.
* 2-Oxoadipate <=> Glutaryl-CoA. 2-Oxoadipate + CoA + NAD+ <=> Glutaryl-CoA + CO2 + NADH + H+ (R01933, EC 1.2.1.-). Catalysed by dihydrolipoyl dehydrogenase: lpdA, FGL86_16830; 2-oxoglutarate dehydrogenase E2 component (dihydrolipoamide succinyltransferase): odhB.
* Glutaryl-CoA <=> Crotonoyl-CoA. Glutaryl-CoA + Electron-transferring flavoprotein <=> Crotonoyl-CoA + Reduced electron-transferring flavoprotein + CO2 (R02488, EC 1.3.8.6). Catalysed by glutaryl-CoA dehydrogenase: FGL86_02230.
* Indole <=> L-Tryptophan. L-Serine + Indole <=> L-Tryptophan + H2O (R00674, EC 4.2.1.20). Catalysed by tryptophan synthase alpha chain: FGL86_15570; tryptophan synthase beta chain: trpB.
* S-Adenosyl-L-methionine <=> S-Adenosylmethioninamine. S-Adenosyl-L-methionine + H+ <=> S-Adenosylmethioninamine + CO2 (R00178, EC 4.1.1.50). Catalysed by S-adenosylmethionine decarboxylase: speD (FGL86_08375).
* L-Arginine <=> Agmatine. L-Arginine <=> Agmatine + CO2 (R00566, EC 4.1.1.19). Catalysed by arginine decarboxylase: speA (FGL86_07170).
* Prephenate <=> 3-(4-Hydroxyphenyl)pyruvate. Prephenate + NAD+ <=> 3-(4-Hydroxyphenyl)pyruvate + CO2 + NADH + H+ (R01728, EC 1.3.1.12). Catalysed by cyclohexadieny/prephenate dehydrogenase / 3-phosphoshikimate 1-carboxyvinyltransferase: FGL86_12010.
* Isocitrate <=> Oxalosuccinate. Isocitrate + NADP+ <=> Oxalosuccinate + NADPH + H+ (R01899, EC 1.1.1.42). Catalysed by isocitrate dehydrogenase: FGL86_06245, FGL86_10340, FGL86_10345.
* Oxalosuccinate <=> 2-Oxoglutarate. Oxalosuccinate <=> 2-Oxoglutarate + CO2 (R00268, EC 1.1.1.42). Catalysed by isocitrate dehydrogenase: FGL86_06245, FGL86_10340, FGL86_10345.
* (S)-Malate <=> Fumarate. (S)-Malate <=> Fumarate + H2O (R01082, EC 4.2.1.2). Catalysed by fumarate hydratase, class I: FGL86_13180; fumarate hydratase, class II: FGL86_15245.
* D-Glucose 1-phosphate <=> alpha-D-Glucose 6-phosphate (R00959, EC 5.4.2.2). Catalysed by phosphomannomutase / phosphoglucomutase: FGL86_06470.
* alpha-D-Glucose 6-phosphate <=> beta-D-Glucose 6-phosphate (R02739, EC 5.1.3.15, 5.3.1.9). Catalysed by glucose-6-phosphate 1-epimerase: FGL86_17065; glucose-6-phosphate isomerase: FGL86_16515, FGL86_17525.
* beta-D-Glucose 6-phosphate <=> D-Glucono-1,5-lactone 6-phosphate. beta-D-Glucose 6-phosphate + NADP+ <=> D-Glucono-1,5-lactone 6-phosphate + NADPH + H+ (R02736, EC 1.1.1.363, 1.1.1.49). Catalysed by glucose-6-phosphate 1-dehydrogenase: zwf (FGL86_17660).
* D-Glucono-1,5-lactone 6-phosphate <=> 6-Phospho-D-gluconate. D-Glucono-1,5-lactone 6-phosphate + H2O <=> 6-Phospho-D-gluconate (R02035, EC 3.1.1.31). Catalysed by 6-phosphogluconolactonase: pgl (FGL86_17655).
* beta-D-Glucose 6-phosphate <=> D-Glucono-1,5-lactone 6-phosphate. beta-D-Glucose 6-phosphate + NAD+ <=> D-Glucono-1,5-lactone 6-phosphate + NADH + H+ (R10907, EC 1.1.1.363). Catalysed by glucose-6-phosphate 1-dehydrogenase: zwf.
* alpha-D-Glucose 6-phosphate <=> beta-D-Fructose 6-phosphate (R02740, EC 5.3.1.9). Catalysed by glucose-6-phosphate isomerase: FGL86_16515, FGL86_17525.
* alpha-D-Glucose 6-phosphate <=> D-Fructose 6-phosphate (R13199, EC 5.3.1.9). Catalysed by glucose-6-phosphate isomerase: FGL86_16515, FGL86_17525.
* D-Glucose 1-phosphate <=> D-Glucose 6-phosphate (R08639, EC 5.4.2.2). Catalysed by phosphomannomutase / phosphoglucomutase: FGL86_06470.
* D-Glucose 6-phosphate <=> D-Glucose. ATP + D-Glucose <=> ADP + D-Glucose 6-phosphate (R00299, EC 2.7.1.2). Catalysed by glucokinase: glk (FGL86_17520).
* D-Gluconic acid <=> 6-Phospho-D-gluconate. ATP + D-Gluconic acid <=> ADP + 6-Phospho-D-gluconate (R01737, EC 2.7.1.12). Catalysed by gluconokinase: FGL86_17590.
* D-Glucose <=> D-Glucono-1,5-lactone. D-Glucose + Ubiquinone <=> D-Glucono-1,5-lactone + Ubiquinol (R06620, EC 1.1.5.2). Catalysed by quinoprotein glucose dehydrogenase: FGL86_03295.
* D-Glucose 6-phosphate <=> D-Fructose 6-phosphate (R00771, EC 5.3.1.9). Catalysed by glucose-6-phosphate isomerase: FGL86_16515, FGL86_17525.
* 1D-myo-Inositol 3-phosphate <=> myo-Inositol. 1D-myo-Inositol 3-phosphate + H2O <=> myo-Inositol + Orthophosphate (R01187, EC 3.1.3.25). Catalysed by myo-inositol-1(or 4)-monophosphatase: FGL86_01030, FGL86_13125.
* Starch <=> D-Glucose 1-phosphate. Starch + Orthophosphate <=> Amylose + D-Glucose 1-phosphate (R02111, EC 2.4.1.1). Catalysed by 4-alpha-glucanotransferase: malQ (FGL86_11760).
* Starch <=> Maltose + Dextrin. Starch <=> Dextrin + Maltose (R02112, EC 3.2.1.1). Catalysed by maltose alpha-D-glucosyltransferase / alpha-amylase: treS (FGL86_11785).
* Maltodextrin <=> Maltose. Maltodextrin + H2O <=> Maltose (R11262, EC 3.2.1.1). Catalysed by maltose alpha-D-glucosyltransferase / alpha-amylase: treS.
* L-Homoserine <=> O-Succinyl-L-homoserine. Succinyl-CoA + L-Homoserine <=> CoA + O-Succinyl-L-homoserine (R01777, EC 2.3.1.46). Catalysed by homoserine O-acetyltransferase/O-succinyltransferase: FGL86_01365, FGL86_05480.
* O-Succinyl-L-homoserine <=> Succinate + L-Cystathionine. O-Succinyl-L-homoserine + L-Cysteine <=> L-Cystathionine + Succinate (R03260, EC 2.5.1.48). Catalysed by cystathionine gamma-synthase: FGL86_03060.
* Succinate <=> Succinyl-CoA. ATP + Succinate + CoA <=> ADP + Orthophosphate + Succinyl-CoA (R00405, EC 6.2.1.5). Catalysed by succinyl-CoA synthetase alpha subunit: sucD (FGL86_10165); succinyl-CoA synthetase beta subunit: sucC (FGL86_10160).
* Succinate <=> Fumarate. Quinone + Succinate <=> Hydroquinone + Fumarate (R02164, EC 1.3.5.1). Catalysed by succinate dehydrogenase flavoprotein subunit: FGL86_10135; succinate dehydrogenase iron-sulfur subunit: FGL86_03205, FGL86_10140; succinate dehydrogenase cytochrome b subunit: sdhC (FGL86_10125); succinate dehydrogenase membrane anchor subunit: sdhD (FGL86_10130); succinate dehydrogenase flavoprotein subunit: frdA (FGL86_14165); succinate dehydrogenase iron-sulfur subunit: FGL86_14170; succinate dehydrogenase subunit C: FGL86_14175; succinate dehydrogenase subunit D: FGL86_14180.
* L-Threonine <=> 2-Oxobutanoate. L-Threonine <=> 2-Oxobutanoate + Ammonia (R00996, EC 4.3.1.19). Catalysed by threonine dehydratase: ilvA, FGL86_16205, eutB.
* Links Echinenone and 3'-Hydroxyechinenone. Echinenone + 2 Reduced ferredoxin + H+ + Oxygen <=> 3'-Hydroxyechinenone + 2 Oxidized ferredoxin + H2O (R07561, EC 1.14.15.24). Catalysed by beta-carotene 3-hydroxylase: FGL86_00525.
* Links 3'-Hydroxyechinenone and Adonixanthin. 3'-Hydroxyechinenone + 2 Reduced ferredoxin + H+ + Oxygen <=> Adonixanthin + 2 Oxidized ferredoxin + H2O (R07569, EC 1.14.15.24). Catalysed by beta-carotene 3-hydroxylase: FGL86_00525.
* Echinenone <=> 3-Hydroxyechinenone. Echinenone + 2 Reduced ferredoxin + H+ + Oxygen <=> 3-Hydroxyechinenone + 2 Oxidized ferredoxin + H2O (R07562, EC 1.14.15.24). Catalysed by beta-carotene 3-hydroxylase: FGL86_00525.
* 3-Hydroxyechinenone <=> Adonixanthin. 3-Hydroxyechinenone + 2 Reduced ferredoxin + H+ + Oxygen <=> Adonixanthin + 2 Oxidized ferredoxin + H2O (R07570, EC 1.14.15.24). Catalysed by beta-carotene 3-hydroxylase: FGL86_00525.
* Zeaxanthin <=> Zeaxanthin diglucoside. Zeaxanthin + 2 UDP-glucose <=> Zeaxanthin diglucoside + 2 UDP (R07574, EC 2.4.1.276). Catalysed by zeaxanthin glucosyltransferase: FGL86_00505.
* Fe-coproporphyrin III <=> Coproporphyrin III. Fe-coproporphyrin III + 2 H+ <=> Coproporphyrin III + Fe2+ (R11329, EC 4.99.1.9). Catalysed by protoporphyrin/coproporphyrin ferrochelatase: FGL86_08290.
* Aminofructose 6-phosphate <=> Iminoerythrose 4-phosphate. Aminofructose 6-phosphate + D-Ribose 5-phosphate <=> Iminoerythrose 4-phosphate + Sedoheptulose 7-phosphate (R06590, EC 2.2.1.1). Catalysed by transketolase: tkt.
* AMP <=> ADP. ATP + AMP <=> 2 ADP (R00127, EC 2.7.4.3). Catalysed by adenylate kinase: FGL86_08040.
* IMP <=> 1-(5'-Phosphoribosyl)-5-formamido-4-imidazolecarboxamide. IMP + H2O <=> 1-(5'-Phosphoribosyl)-5-formamido-4-imidazolecarboxamide (R01127, EC 3.5.4.10). Catalysed by phosphoribosylaminoimidazolecarboxamide formyltransferase / IMP cyclohydrolase: purH (FGL86_15410).
* IMP <=> Xanthosine 5'-phosphate. IMP + NAD+ + H2O <=> Xanthosine 5'-phosphate + NADH + H+ (R01130, EC 1.1.1.205). Catalysed by IMP dehydrogenase: guaB (FGL86_01635).
* Xanthosine 5'-phosphate <=> Xanthine. Xanthosine 5'-phosphate + Diphosphate <=> Xanthine + 5-Phospho-alpha-D-ribose 1-diphosphate (R02142, EC 2.4.2.8). Catalysed by hypoxanthine phosphoribosyltransferase: FGL86_12625.
* Xanthosine 5'-phosphate <=> Xanthosine. Xanthosine 5'-phosphate + H2O <=> Xanthosine + Orthophosphate (R02719, EC 3.1.3.5). Catalysed by 5'/3'-nucleotidase: surE (FGL86_09450).
* Xanthosine <=> Xanthine. Xanthosine + Orthophosphate <=> Xanthine + alpha-D-Ribose 1-phosphate (R02297, EC 2.4.2.1). Catalysed by purine-nucleoside phosphorylase: deoD (FGL86_17005).
* L-Asparagine <=> L-Aspartate. L-Asparagine + H2O <=> L-Aspartate + Ammonia (R00485, EC 3.5.1.1). Catalysed by L-asparaginase: FGL86_01105, FGL86_12730.
* Sulfate <=> Adenylyl sulfate. ATP + Sulfate <=> Diphosphate + Adenylyl sulfate (R00529, EC 2.7.7.4). Catalysed by sulfate adenylyltransferase subunit 1: cysN (FGL86_09245); sulfate adenylyltransferase subunit 2: cysD (FGL86_09240).
* L-Asparagine <=> L-Aspartate. ATP + L-Aspartate + L-Glutamine + H2O <=> AMP + Diphosphate + L-Asparagine + L-Glutamate (R00578, EC 6.3.5.4). Catalysed by asparagine synthase (glutamine-hydrolysing): asnB (FGL86_13855).
* N-Acetylornithine <=> L-Ornithine. N-Acetylornithine + H2O <=> Acetate + L-Ornithine (R00669, EC 3.5.1.16). Catalysed by acetylornithine deacetylase: argE (FGL86_09750).
* Ethanol <=> Acetaldehyde. Ethanol + NAD+ <=> Acetaldehyde + NADH + H+ (R00754, EC 1.1.1.1). Catalysed by S-(hydroxymethyl)glutathione dehydrogenase / alcohol dehydrogenase: FGL86_08555; alcohol dehydrogenase, propanol-preferring: FGL86_16940, adhP (FGL86_17340).
* 5-Phosphoribosylamine <=> 5-Phospho-alpha-D-ribose 1-diphosphate. 5-Phosphoribosylamine + Diphosphate + L-Glutamate <=> L-Glutamine + 5-Phospho-alpha-D-ribose 1-diphosphate + H2O (R01072, EC 2.4.2.14). Catalysed by amidophosphoribosyltransferase: purF (FGL86_15545).
* L-Leucine <=> 4-Methyl-2-oxopentanoate. L-Leucine + H2O + NAD+ <=> 4-Methyl-2-oxopentanoate + Ammonia + NADH + H+ (R01088, EC 1.4.1.9). Catalysed by leucine dehydrogenase: FGL86_13205.
* L-Leucine <=> 4-Methyl-2-oxopentanoate. L-Leucine + 2-Oxoglutarate <=> 4-Methyl-2-oxopentanoate + L-Glutamate (R01090, EC 2.6.1.42). Catalysed by branched-chain amino acid aminotransferase: FGL86_07440.
* Butanoyl-CoA <=> Crotonoyl-CoA. Butanoyl-CoA + NAD+ <=> Crotonoyl-CoA + NADH + H+ (R01171, EC 1.3.1.44). Catalysed by enoyl-[acyl-carrier protein] reductase / trans-2-enoyl-CoA reductase (NAD+): FGL86_00865.
* beta-D-Glucose <=> beta-D-Glucose 6-phosphate. ATP + beta-D-Glucose <=> ADP + beta-D-Glucose 6-phosphate (R01600, EC 2.7.1.2). Catalysed by glucokinase: glk.
* Apo-[acyl-carrier protein] <=> Acyl-carrier protein. CoA + Apo-[acyl-carrier protein] <=> Adenosine 3',5'-bisphosphate + Acyl-carrier protein (R01625, EC 2.7.8.7). Catalysed by holo-[acyl-carrier protein] synthase: FGL86_14220.
* alpha-D-Glucose <=> alpha-D-Glucose 6-phosphate. ATP + alpha-D-Glucose <=> ADP + alpha-D-Glucose 6-phosphate (R01786, EC 2.7.1.2). Catalysed by glucokinase: glk.
* (S)-3-Hydroxybutanoyl-CoA <=> Acetoacetyl-CoA. (S)-3-Hydroxybutanoyl-CoA + NAD+ <=> Acetoacetyl-CoA + NADH + H+ (R01975, EC 1.1.1.35). Catalysed by 3-hydroxyacyl-CoA dehydrogenase / enoyl-CoA hydratase / 3-hydroxybutyryl-CoA epimerase / enoyl-CoA isomerase: fadB (FGL86_15690).
* N-Acetylornithine <=> N-Acetyl-L-glutamate 5-semialdehyde. N-Acetylornithine + 2-Oxoglutarate <=> N-Acetyl-L-glutamate 5-semialdehyde + L-Glutamate (R02283, EC 2.6.1.11). Catalysed by acetylornithine/N-succinyldiaminopimelate aminotransferase: FGL86_00830.
* (R,R)-Butane-2,3-diol <=> (R)-Acetoin. (R,R)-Butane-2,3-diol + NAD+ <=> (R)-Acetoin + NADH + H+ (R02946, EC 1.1.1.4). Catalysed by meso-butanediol dehydrogenase / (S,S)-butanediol dehydrogenase / diacetyl reductase: FGL86_00305.
* (S)-3-Hydroxybutanoyl-CoA <=> Crotonoyl-CoA. (S)-3-Hydroxybutanoyl-CoA <=> Crotonoyl-CoA + H2O (R03026, EC 4.2.1.150, 4.2.1.17). Catalysed by short-chain-enoyl-CoA hydratase: FGL86_09990, FGL86_11335; 3-hydroxyacyl-CoA dehydrogenase / enoyl-CoA hydratase / 3-hydroxybutyryl-CoA epimerase / enoyl-CoA isomerase: fadB.
* Links (S)-2-Methylbutanoyl-CoA and CoA. (S)-2-Methylbutanoyl-CoA + Enzyme N6-(dihydrolipoyl)lysine <=> CoA + [Dihydrolipoyllysine-residue (2-methylpropanoyl)transferase] S-(2-methylbutanoyl)dihydrolipoyllysine (R03174, EC 2.3.1.168). Catalysed by 2-oxoisovalerate dehydrogenase E2 component (dihydrolipoyl transacylase): FGL86_12845.
* (S,S)-Butane-2,3-diol <=> (S)-Acetoin. (S,S)-Butane-2,3-diol + NAD+ <=> (S)-Acetoin + NADH + H+ (R03707, EC 1.1.1.76). Catalysed by meso-butanediol dehydrogenase / (S,S)-butanediol dehydrogenase / diacetyl reductase: FGL86_00305.
* 5-Phosphoribosylamine <=> 5'-Phosphoribosylglycinamide. ATP + 5-Phosphoribosylamine + Glycine <=> ADP + Orthophosphate + 5'-Phosphoribosylglycinamide (R04144, EC 6.3.4.13). Catalysed by phosphoribosylamine---glycine ligase: purD (FGL86_08350).
* 5'-Phosphoribosylglycinamide <=> 5'-Phosphoribosyl-N-formylglycinamide. 10-Formyltetrahydrofolate + 5'-Phosphoribosylglycinamide <=> Tetrahydrofolate + 5'-Phosphoribosyl-N-formylglycinamide (R04325, EC 2.1.2.2). Catalysed by phosphoribosylglycinamide formyltransferase 1: purN (FGL86_15265).
* 5'-Phosphoribosyl-N-formylglycinamide <=> 2-(Formamido)-N1-(5'-phosphoribosyl)acetamidine. ATP + 5'-Phosphoribosyl-N-formylglycinamide + L-Glutamine + H2O <=> ADP + Orthophosphate + 2-(Formamido)-N1-(5'-phosphoribosyl)acetamidine + L-Glutamate (R04463, EC 6.3.5.3). Catalysed by phosphoribosylformylglycinamidine synthase: purL (FGL86_07880).
* 2-(Formamido)-N1-(5'-phosphoribosyl)acetamidine <=> Aminoimidazole ribotide. ATP + 2-(Formamido)-N1-(5'-phosphoribosyl)acetamidine <=> ADP + Orthophosphate + Aminoimidazole ribotide (R04208, EC 6.3.3.1). Catalysed by phosphoribosylformylglycinamidine cyclo-ligase: purM (FGL86_15260).
* Aminoimidazole ribotide <=> 5-Carboxyamino-1-(5-phospho-D-ribosyl)imidazole. ATP + Aminoimidazole ribotide + HCO3- <=> ADP + Orthophosphate + 5-Carboxyamino-1-(5-phospho-D-ribosyl)imidazole (R07404, EC 6.3.4.18). Catalysed by 5-(carboxyamino)imidazole ribonucleotide synthase: FGL86_00390.
* 5-Carboxyamino-1-(5-phospho-D-ribosyl)imidazole <=> 1-(5-Phospho-D-ribosyl)-5-amino-4-imidazolecarboxylate (R07405, EC 5.4.99.18). Catalysed by 5-(carboxyamino)imidazole ribonucleotide mutase: purE (FGL86_00395).
* 1-(5-Phospho-D-ribosyl)-5-amino-4-imidazolecarboxylate <=> 1-(5'-Phosphoribosyl)-5-amino-4-(N-succinocarboxamide)-imidazole. ATP + 1-(5-Phospho-D-ribosyl)-5-amino-4-imidazolecarboxylate + L-Aspartate <=> ADP + Orthophosphate + 1-(5'-Phosphoribosyl)-5-amino-4-(N-succinocarboxamide)-imidazole (R04591, EC 6.3.2.6). Catalysed by phosphoribosylaminoimidazole-succinocarboxamide synthase: purC (FGL86_07995).
* 1-(5'-Phosphoribosyl)-5-amino-4-(N-succinocarboxamide)-imidazole <=> 1-(5'-Phosphoribosyl)-5-amino-4-imidazolecarboxamide. 1-(5'-Phosphoribosyl)-5-amino-4-(N-succinocarboxamide)-imidazole <=> Fumarate + 1-(5'-Phosphoribosyl)-5-amino-4-imidazolecarboxamide (R04559, EC 4.3.2.2). Catalysed by adenylosuccinate lyase: purB (FGL86_10315).
* 1-(5'-Phosphoribosyl)-5-amino-4-imidazolecarboxamide <=> 1-(5'-Phosphoribosyl)-5-formamido-4-imidazolecarboxamide. 10-Formyltetrahydrofolate + 1-(5'-Phosphoribosyl)-5-amino-4-imidazolecarboxamide <=> Tetrahydrofolate + 1-(5'-Phosphoribosyl)-5-formamido-4-imidazolecarboxamide (R04560, EC 2.1.2.3). Catalysed by phosphoribosylaminoimidazolecarboxamide formyltransferase / IMP cyclohydrolase: purH.
* (2S,3S)-3-Hydroxy-2-methylbutanoyl-CoA <=> 2-Methylacetoacetyl-CoA. (2S,3S)-3-Hydroxy-2-methylbutanoyl-CoA + NAD+ <=> 2-Methylacetoacetyl-CoA + NADH + H+ (R04203, EC 1.1.1.35). Catalysed by 3-hydroxyacyl-CoA dehydrogenase / enoyl-CoA hydratase / 3-hydroxybutyryl-CoA epimerase / enoyl-CoA isomerase: fadB.
* (2S,3S)-3-Hydroxy-2-methylbutanoyl-CoA <=> 2-Methylbut-2-enoyl-CoA. (2S,3S)-3-Hydroxy-2-methylbutanoyl-CoA <=> 2-Methylbut-2-enoyl-CoA + H2O (R04204, EC 4.2.1.17). Catalysed by 3-hydroxyacyl-CoA dehydrogenase / enoyl-CoA hydratase / 3-hydroxybutyryl-CoA epimerase / enoyl-CoA isomerase: fadB.
* 2-Octaprenyl-6-methoxy-1,4-benzoquinone <=> 2-Octaprenyl-3-methyl-6-methoxy-1,4-benzoquinone. 2-Octaprenyl-6-methoxy-1,4-benzoquinone + S-Adenosyl-L-methionine <=> 2-Octaprenyl-3-methyl-6-methoxy-1,4-benzoquinone + S-Adenosyl-L-homocysteine (R04990). Catalysed by demethylmenaquinone methyltransferase / 2-methoxy-6-polyprenyl-1,4-benzoquinol methylase: ubiE.
* 2-Octaprenyl-3-methyl-5-hydroxy-6-methoxy-1,4-benzoquinone <=> Ubiquinone-8. 2-Octaprenyl-3-methyl-5-hydroxy-6-methoxy-1,4-benzoquinone + S-Adenosyl-L-methionine <=> Ubiquinone-8 + S-Adenosyl-L-homocysteine (R05614, EC 2.1.1.64). Catalysed by 2-polyprenyl-6-hydroxyphenyl methylase / 3-demethylubiquinone-9 3-methyltransferase: ubiG.
* meso-2,3-Butanediol <=> (R)-Acetoin. meso-2,3-Butanediol + NAD+ <=> (R)-Acetoin + NADH + H+ (R10505, EC 1.1.1.-). Catalysed by meso-butanediol dehydrogenase / (S,S)-butanediol dehydrogenase / diacetyl reductase: FGL86_00305.
* Dihydro-heme d1 <=> Heme d1. Dihydro-heme d1 + Acceptor <=> Heme d1 + Reduced acceptor (R12698). Catalysed by dihydro-heme d1 dehydrogenase: FGL86_16650.
* UDP-glucose <=> D-Glucose 1-phosphate. UTP + D-Glucose 1-phosphate <=> Diphosphate + UDP-glucose (R00289, EC 2.7.7.9). Catalysed by UTP--glucose-1-phosphate uridylyltransferase: galU (FGL86_13325).
* D-Fructose <=> D-Fructose 6-phosphate. ATP + D-Fructose <=> ADP + D-Fructose 6-phosphate (R00760, EC 2.7.1.4). Catalysed by fructokinase: FGL86_17530.
* UDP-glucose <=> Sucrose 6'-phosphate. UDP-glucose + D-Fructose 6-phosphate <=> UDP + Sucrose 6'-phosphate (R00766, EC 2.4.1.14). Catalysed by sucrose-phosphate synthase: FGL86_10595.
* Sucrose <=> D-Fructose. Sucrose + H2O <=> D-Fructose + D-Glucose (R00801, EC 3.2.1.20). Catalysed by alpha-glucosidase: FGL86_07240, FGL86_07245.
* (S)-3-Methyl-2-oxopentanoic acid + Enzyme N6-(lipoyl)lysine <=> [Dihydrolipoyllysine-residue (2-methylpropanoyl)transferase] S-(2-methylbutanoyl)dihydrolipoyllysine + CO2 (R04225, EC 1.2.4.4). Catalysed by 2-oxoisovalerate dehydrogenase E1 component subunit alpha: FGL86_12835; 2-oxoisovalerate dehydrogenase E1 component subunit beta: FGL86_12840; 2-oxoisovalerate dehydrogenase E1 component: FGL86_06130.
* Prephytoene diphosphate <=> all-trans-Phytoene + Diphosphate (R07270, EC 2.5.1.32). Catalysed by 15-cis-phytoene synthase: FGL86_00520.
* Enzyme N6-(dihydrolipoyl)lysine + NAD+ <=> Enzyme N6-(lipoyl)lysine + NADH + H+ (R07618, EC 1.8.1.4). Catalysed by dihydrolipoyl dehydrogenase: lpdA, FGL86_16830.

## Other genes on the map
* plsX (FGL86_14430): phosphate acyltransferase PlsX [K03621; EC 2.3.1.274]
* FGL86_14525: carbon-nitrogen hydrolase [K12251; EC 3.5.1.53]
* FGL86_02865: peptidase C45 acyl-coenzyme A--6-aminopenicillanic acid acyl-transferase [K19200]
* FGL86_04590: sterol-binding protein [K24843]

Name of this pathway: Biosynthesis of secondary metabolites - Pistricoccus aurantiacus
KEGG pathway paur01110

## Modules complete in this genome
* Valine/isoleucine biosynthesis, pyruvate => valine / 2-oxobutanoate => isoleucine (M00019)
* Cysteine biosynthesis, serine => cysteine (M00021)
* Shikimate pathway, phosphoenolpyruvate + erythrose-4P => chorismate (M00022)
* Tryptophan biosynthesis, chorismate => tryptophan (M00023)
* Riboflavin biosynthesis, plants and bacteria, GTP => riboflavin/FMN/FAD (M00125)
* C10-C20 isoprenoid biosynthesis, bacteria (M00364)
* Histidine biosynthesis, PRPP => histidine (M00026)
* Glyoxylate cycle (M00012)
* Ubiquinone biosynthesis, prokaryotes, chorismate (+ polyprenyl-PP) => ubiquinol (M00117)
* Pantothenate biosynthesis, valine/L-aspartate => pantothenate (M00119)
* Threonine biosynthesis, aspartate => homoserine => threonine (M00018)
* Heme biosynthesis, plants and bacteria, glutamate => heme (M00121)
* C5 isoprenoid biosynthesis, non-mevalonate pathway (M00096)
* Lycopene biosynthesis, geranylgeranyl-PP => lycopene (M00097)
* Leucine biosynthesis, 2-oxoisovalerate => 2-oxoisocaproate (M00432)
* Aerobactin biosynthesis, lysine => aerobactin (M00918)
* Ubiquinone biosynthesis, O2-independent, prokaryotes, chorismate (+ polyprenyl-PP) => ubiquinol (M00989)
* Zeaxanthin biosynthesis, lycopene => beta-carotene => zeaxanthin (M01045)
